Fatty acid elongation in an organism or community that the file does not name
Subsystem of modelseedpy_model (C-CoMP-STC/GEM-mit1002), a genome-scale metabolic model of an organism or community that the file does not name. It holds 14 reactions and 11 genes.
The model file names no subsystems; reactions are grouped by the subsystem or pathway that their identifiers have in BiGG, VMH, KEGG or MetaCyc, so a group may be only a fragment of its pathway.

- Hexanoyl-CoA + Acetyl-CoA <-> 3-Oxooctanoyl-CoA + CoA in the cytosol. Hexanoyl-CoA:acetyl-CoA C-acyltransferase (EC 2.3.1.16), encoded by 554 or 1247 or 1682 or 1607.
- (S)-Hydroxydecanoyl-CoA <-> (2E)-Decenoyl-CoA + H2O in the cytosol. (S)-Hydroxydecanoyl-CoA hydro-lyase (EC 4.2.1.17, 4.2.1.74), encoded by 2174 or 2481 or 1273 or 1681 or 555 or 1248.
- (S)-3-Hydroxydodecanoyl-CoA <-> H2O + (2E)-Dodecenoyl-CoA in the cytosol. (S)-3-Hydroxydodecanoyl-CoA hydro-lyase (EC 4.2.1.17, 4.2.1.74), encoded by 2174 or 2481 or 1273 or 1681 or 555 or 1248.
- (S)-3-Hydroxyhexadecanoyl-CoA <-> (2E)-Hexadecenoyl-CoA + H2O in the cytosol. (S)-3-Hydroxyhexadecanoyl-CoA hydro-lyase (EC 4.2.1.17, 4.2.1.74), encoded by 2174 or 2481 or 1273 or 1681 or 555 or 1248.
- Acetyl-CoA + Octanoyl-CoA <-> 3-Oxodecanoyl-CoA + CoA in the cytosol. Octanoyl-CoA:acetyl-CoA C-acyltransferase (EC 2.3.1.16), encoded by 554 or 1247 or 1682 or 554 or 1247 or 1682 or 1607.
- Acetyl-CoA + Myristoyl-CoA <-> 3-Oxopalmitoyl-CoA + CoA in the cytosol. myristoyl-CoA:acetylCoA C-myristoyltransferase (EC 2.3.1.155, 2.3.1.16), encoded by 554 or 1247 or 1682 or 1607.
- (S)-Hydroxyoctanoyl-CoA <-> H2O + (2E)-Octenoyl-CoA in the cytosol. (S)-Hydroxyoctanoyl-CoA hydro-lyase (EC 4.2.1.17, 4.2.1.74), encoded by 2174 or 2481 or 1273 or 1681 or 555 or 1248.
- Acetyl-CoA + Decanoyl-CoA <-> 3-Oxododecanoyl-CoA + CoA in the cytosol. Decanoyl-CoA:acetyl-CoA C-acyltransferase (EC 2.3.1.16), encoded by 554 or 1247 or 1682 or 554 or 1247 or 1682 or 1607.
- (S)-Hydroxyhexanoyl-CoA + NAD <-> 3-Oxohexanoyl-CoA + NADH + H+ in the cytosol. (S)-Hydroxyhexanoyl-CoA:NAD+ oxidoreductase (EC 1.1.1.211, 1.1.1.35), encoded by 1681 or 555 or 1248.
- Acetyl-CoA + Butyryl-CoA <-> CoA + 3-Oxohexanoyl-CoA in the cytosol. butanoyl-CoA:acetyl-CoA C-butanoyltransferase (EC 2.3.1.16, 2.3.1.9), encoded by 554 or 1247 or 1682 or 1682 or 1607.
- H2O + Palmitoyl-CoA -> CoA + H+ + Palmitate in the cytosol. Palmitoyl-CoA hydrolase (EC 3.1.2.2, 3.1.2.22), encoded by 1938.
- (S)-3-Hydroxytetradecanoyl-CoA <-> H2O + (2E)-Tetradecenoyl-CoA in the cytosol. (S)-3-Hydroxytetradecanoyl-CoA hydro-lyase (EC 4.2.1.17, 4.2.1.74), encoded by 2174 or 2481 or 1273 or 1681 or 555 or 1248.
- (S)-Hydroxyhexanoyl-CoA <-> H2O + (2E)-Hexenoyl-CoA in the cytosol. (S)-Hydroxyhexanoyl-CoA hydro-lyase (EC 4.2.1.-, 4.2.1.17, 4.2.1.74), encoded by 2174 or 2481 or 1273 or 1681 or 555 or 1248.
- Acetyl-CoA + Lauroyl-CoA <-> 3-Oxotetradecanoyl-CoA + CoA in the cytosol. Lauroyl-CoA:acetyl-CoA C-acyltransferase (EC 2.3.1.16), encoded by 554 or 1247 or 1682 or 1607 or 554 or 1247 or 1682.

Genes: 554, 1247, 1682, 1607, 2174, 2481, 1273, 1681, 555, 1248, 1938